Lactobacillus delbrueckii subsp. lactis strain CNRZ327 (Tjmoutinho/Lactobacillus): Transport
Organism: Lactobacillus delbrueckii subsp. lactis
95 reactions and 64 genes.
The model file names no subsystems; reactions are grouped by the subsystem or pathway that their identifiers have in BiGG, VMH, KEGG or MetaCyc, so a group may be only a fragment of its pathway.

- H2O [cytosol] + ATP [cytosol] + L-methionine R-oxide [extracellular] → ADP [cytosol] + Phosphate [cytosol] + H+ [cytosol] + L-methionine R-oxide [cytosol]. L-methionine R-oxide transport via ABC system, encoded by (29397_._12_._peg_._194 or 29397_._12_._peg_._915) and 29397_._12_._peg_._917.
- H2O [cytosol] + ATP [cytosol] + Pb [cytosol] → ADP [cytosol] + Phosphate [cytosol] + H+ [cytosol] + Pb [extracellular]. Lead (Pb+2) ABC transporter, encoded by 29397_._12_._peg_._782.
- Glycine [extracellular] + H+ [extracellular] ⇌ Glycine [cytosol] + H+ [cytosol]. glycine transport in/out via proton symport (EC 2.A.3.1.-), encoded by 29397_._12_._peg_._1819.
- H2O [cytosol] + ATP [cytosol] + L-alanylglycine [extracellular] → ADP [cytosol] + Phosphate [cytosol] + H+ [cytosol] + L-alanylglycine [cytosol]. oligopeptide-transporting ATPase (EC 3.6.3.23, 3.A.1.5.-), encoded by 29397_._12_._peg_._365 or 29397_._12_._peg_._363 or 29397_._12_._peg_._364 or (29397_._12_._peg_._1042 or 29397_._12_._peg_._1469 or 29397_._12_._peg_._1470 or 29397_._12_._peg_._1496 or 29397_._12_._peg_._1497 or 29397_._12_._peg_._1700 or 29397_._12_._peg_._1757 or 29397_._12_._peg_._295 or 29397_._12_._peg_._353 or 29397_._12_._peg_._354 or 29397_._12_._peg_._356 or 29397_._12_._peg_._357 or 29397_._12_._peg_._359 or 29397_._12_._peg_._360 or 29397_._12_._peg_._361 or 29397_._12_._peg_._467 or 29397_._12_._peg_._527 or 29397_._12_._peg_._812 or 29397_._12_._peg_._905).
- H2O [cytosol] + ATP [cytosol] + ala-L-Thr-L [extracellular] → ADP [cytosol] + Phosphate [cytosol] + H+ [cytosol] + ala-L-Thr-L [cytosol]. Dipeptide transport via ABC system (ala-thr) (EC 3.A.1.5.-), encoded by 29397_._12_._peg_._365 or 29397_._12_._peg_._363 or 29397_._12_._peg_._364 or (29397_._12_._peg_._1042 or 29397_._12_._peg_._1469 or 29397_._12_._peg_._1470 or 29397_._12_._peg_._1496 or 29397_._12_._peg_._1497 or 29397_._12_._peg_._1700 or 29397_._12_._peg_._1757 or 29397_._12_._peg_._295 or 29397_._12_._peg_._353 or 29397_._12_._peg_._354 or 29397_._12_._peg_._356 or 29397_._12_._peg_._357 or 29397_._12_._peg_._359 or 29397_._12_._peg_._360 or 29397_._12_._peg_._361 or 29397_._12_._peg_._467 or 29397_._12_._peg_._527 or 29397_._12_._peg_._812 or 29397_._12_._peg_._905).
- H2O [cytosol] + ATP [cytosol] + ala-L-glu-L [extracellular] → ADP [cytosol] + Phosphate [cytosol] + H+ [cytosol] + ala-L-glu-L [cytosol]. Dipeptide transport via ABC system (ala-glu) (EC 3.A.1.5.-), encoded by 29397_._12_._peg_._365 or 29397_._12_._peg_._363 or 29397_._12_._peg_._364 or (29397_._12_._peg_._1042 or 29397_._12_._peg_._1469 or 29397_._12_._peg_._1470 or 29397_._12_._peg_._1496 or 29397_._12_._peg_._1497 or 29397_._12_._peg_._1700 or 29397_._12_._peg_._1757 or 29397_._12_._peg_._295 or 29397_._12_._peg_._353 or 29397_._12_._peg_._354 or 29397_._12_._peg_._356 or 29397_._12_._peg_._357 or 29397_._12_._peg_._359 or 29397_._12_._peg_._360 or 29397_._12_._peg_._361 or 29397_._12_._peg_._467 or 29397_._12_._peg_._527 or 29397_._12_._peg_._812 or 29397_._12_._peg_._905).
- Phosphoenolpyruvate [cytosol] + Salicin [extracellular] ⇌ Pyruvate [cytosol] + Salicin-6P [cytosol]. salicin transport via PEP:Pyr PTS, encoded by 29397_._12_._peg_._700.
- Phosphoenolpyruvate [cytosol] + GLUM [extracellular] ⇌ Pyruvate [cytosol] + D-Glucosamine phosphate [cytosol]. D-glucosamine transport via PEP:Pyr PTS, encoded by 29397_._12_._peg_._700.
- Phosphoenolpyruvate [cytosol] + D-Fructose [extracellular] ⇌ Pyruvate [cytosol] + D-fructose-1-phosphate [cytosol]. D-fructose transport via PEP:Pyr PTS, encoded by 29397_._12_._peg_._2013 and 29397_._12_._peg_._2013 and 29397_._12_._peg_._2013 and 29397_._12_._peg_._700.
- Phosphoenolpyruvate [cytosol] + D-Mannitol [extracellular] ⇌ Pyruvate [cytosol] + D-mannitol-1-phosphate [cytosol]. mannitol transport via PEP:Pyr PTS, encoded by 29397_._12_._peg_._616 and 29397_._12_._peg_._616 and 29397_._12_._peg_._617 and 29397_._12_._peg_._700.
- Phosphoenolpyruvate [cytosol] + Maltose [extracellular] ⇌ Pyruvate [cytosol] + maltose-6-phosphate [cytosol]. maltose transport via PEP:Pyr PTS, encoded by 29397_._12_._peg_._700.
- Phosphoenolpyruvate [cytosol] + Sucrose [extracellular] ⇌ Pyruvate [cytosol] + 6-Phosphosucrose [cytosol]. sucrose transport via PEP:Pyr PTS, encoded by 29397_._12_._peg_._1793 and 29397_._12_._peg_._1793 and 29397_._12_._peg_._700.
- Phosphoenolpyruvate [cytosol] + Dulcose [extracellular] ⇌ Pyruvate [cytosol] + Galactitol 1-phosphate [cytosol]. Galactitol transport via PEP:Pyr PTS, encoded by 29397_._12_._peg_._700.
- Phosphoenolpyruvate [cytosol] + N-Acetyl-D-glucosamine [extracellular] ⇌ Pyruvate [cytosol] + N-Acetyl-D-glucosamine 6-phosphate [cytosol]. N-Acetyl-D-glucosamine transport via PEP:Pyr PTS, encoded by 29397_._12_._peg_._700.
- Phosphoenolpyruvate [cytosol] + Ursin [extracellular] ⇌ Pyruvate [cytosol] + Arbutin-6P [cytosol]. arbutin transport via PEP:Pyr PTS, encoded by 29397_._12_._peg_._700.
- Phosphoenolpyruvate [cytosol] + LACT [extracellular] ⇌ Pyruvate [cytosol] + Lactose-6-phosphate [cytosol]. Lactose transport via PEP:Pyr PTS, encoded by 29397_._12_._peg_._1778 or 29397_._12_._peg_._1780 or 29397_._12_._peg_._1778.
- Phosphoenolpyruvate [cytosol] + Sorbitol [extracellular] ⇌ Pyruvate [cytosol] + Sorbitol 6-phosphate [cytosol]. D-sorbitol transport via PEP:Pyr PTS, encoded by 29397_._12_._peg_._700.
- Phosphoenolpyruvate [cytosol] + D-Mannose [extracellular] ⇌ Pyruvate [cytosol] + D-mannose-6-phosphate [cytosol]. D-mannose transport via PEP:Pyr PTS, encoded by 29397_._12_._peg_._1824 or (29397_._12_._peg_._1825 and 29397_._12_._peg_._1826 and 29397_._12_._peg_._1826 and 29397_._12_._peg_._700).
- D-Glucose [extracellular] + Phosphoenolpyruvate [cytosol] ⇌ Pyruvate [cytosol] + D-glucose-6-phosphate [cytosol]. D-glucose transport via PEP:Pyr PTS, encoded by 29397_._12_._peg_._700.
- Phosphoenolpyruvate [cytosol] + TRHL [extracellular] ⇌ Pyruvate [cytosol] + Trehalose 6-phosphate [cytosol]. trehalose transport via PEP:Pyr PTS, encoded by 29397_._12_._peg_._700.
- Phosphoenolpyruvate [cytosol] + CELB [extracellular] ⇌ Pyruvate [cytosol] + cellobiose 6-phoshate [cytosol]. cellobiose transport via PEP:Pyr PTS, encoded by 29397_._12_._peg_._2106 or 29397_._12_._peg_._670.
- H2O [cytosol] + ATP [cytosol] + Cd2+ [cytosol] → ADP [cytosol] + Phosphate [cytosol] + H+ [cytosol] + Cd2+ [extracellular]. Cadmium-translocating P-type ATPase (EC 3.6.3.3, 3.6.3.46, 3.A.3.-.-), encoded by 29397_._12_._peg_._782.
- H2O [cytosol] → H2O [extracellular]. H2Ot5, no gene assigned.
- H2O [cytosol] + ATP [cytosol] + Cys-Gly [extracellular] → ADP [cytosol] + Phosphate [cytosol] + H+ [cytosol] + Cys-Gly [cytosol]. oligopeptide-transporting ATPase (EC 3.6.3.23, 3.A.1.5.-), encoded by 29397_._12_._peg_._365 or 29397_._12_._peg_._363 or 29397_._12_._peg_._364 or (29397_._12_._peg_._1042 or 29397_._12_._peg_._1469 or 29397_._12_._peg_._1470 or 29397_._12_._peg_._1496 or 29397_._12_._peg_._1497 or 29397_._12_._peg_._1700 or 29397_._12_._peg_._1757 or 29397_._12_._peg_._295 or 29397_._12_._peg_._353 or 29397_._12_._peg_._354 or 29397_._12_._peg_._356 or 29397_._12_._peg_._357 or 29397_._12_._peg_._359 or 29397_._12_._peg_._360 or 29397_._12_._peg_._361 or 29397_._12_._peg_._467 or 29397_._12_._peg_._527 or 29397_._12_._peg_._812 or 29397_._12_._peg_._905).
- NH3 [extracellular] ⇌ NH3 [cytosol]. Ammonia transport via diffusion, encoded by 29397_._12_._peg_._1681.
- L-Arginine [extracellular] + Ornithine [cytosol] ⇌ L-Arginine [cytosol] + Ornithine [extracellular]. arginine/ornithine antiporter, encoded by 29397_._12_._peg_._1864.
- H2O [cytosol] + ATP [cytosol] + Gly-Met [extracellular] → ADP [cytosol] + Phosphate [cytosol] + H+ [cytosol] + Gly-Met [cytosol]. oligopeptide-transporting ATPase (EC 3.6.3.23, 3.A.1.5.-), encoded by 29397_._12_._peg_._365 or 29397_._12_._peg_._363 or 29397_._12_._peg_._364 or (29397_._12_._peg_._1042 or 29397_._12_._peg_._1469 or 29397_._12_._peg_._1470 or 29397_._12_._peg_._1496 or 29397_._12_._peg_._1497 or 29397_._12_._peg_._1700 or 29397_._12_._peg_._1757 or 29397_._12_._peg_._295 or 29397_._12_._peg_._353 or 29397_._12_._peg_._354 or 29397_._12_._peg_._356 or 29397_._12_._peg_._357 or 29397_._12_._peg_._359 or 29397_._12_._peg_._360 or 29397_._12_._peg_._361 or 29397_._12_._peg_._467 or 29397_._12_._peg_._527 or 29397_._12_._peg_._812 or 29397_._12_._peg_._905).
- H2O [cytosol] + ATP [cytosol] + Phosphate [extracellular] ⇌ ADP [cytosol] + 2 Phosphate [cytosol] + H+ [cytosol]. phosphate-transporting ATPase (EC 3.6.3.27, 3.A.1.7.-, 7.3.2.1), encoded by (29397_._12_._peg_._1050 or 29397_._12_._peg_._1051) and 29397_._12_._peg_._1047 and 29397_._12_._peg_._1048 and 29397_._12_._peg_._1049.
- H2O [cytosol] + ATP [cytosol] + L-Methionine [extracellular] → ADP [cytosol] + Phosphate [cytosol] + L-Methionine [cytosol] + H+ [cytosol]. nonpolar-amino-acid-transporting ATPase (EC 3.6.3.22), encoded by (29397_._12_._peg_._194 or 29397_._12_._peg_._915) and 29397_._12_._peg_._917.
- H2O [cytosol] + ATP [cytosol] + Choline sulfate [extracellular] → ADP [cytosol] + Phosphate [cytosol] + H+ [cytosol] + Choline sulfate [cytosol]. Choline ABC transport, encoded by 29397_._12_._peg_._1671 or 29397_._12_._peg_._1670.
- H2O [cytosol] + ATP [cytosol] + Zn2+ [extracellular] → ADP [cytosol] + Phosphate [cytosol] + Zn2+ [cytosol] + H+ [cytosol]. zinc transport via ABC system (EC 3.A.1.15.-, 7.2.2.s), encoded by 29397_._12_._peg_._2010.
- H2O [cytosol] + ATP [cytosol] + Choline [extracellular] → ADP [cytosol] + Phosphate [cytosol] + H+ [cytosol] + Choline [cytosol]. choline transport via ABC system, encoded by 29397_._12_._peg_._1671 or 29397_._12_._peg_._1670.
- H2O [cytosol] + ATP [cytosol] + ala-L-asp-L [extracellular] → ADP [cytosol] + Phosphate [cytosol] + H+ [cytosol] + ala-L-asp-L [cytosol]. oligopeptide-transporting ATPase (EC 3.6.3.23, 3.A.1.5.-), encoded by 29397_._12_._peg_._365 or 29397_._12_._peg_._363 or 29397_._12_._peg_._364 or (29397_._12_._peg_._1042 or 29397_._12_._peg_._1469 or 29397_._12_._peg_._1470 or 29397_._12_._peg_._1496 or 29397_._12_._peg_._1497 or 29397_._12_._peg_._1700 or 29397_._12_._peg_._1757 or 29397_._12_._peg_._295 or 29397_._12_._peg_._353 or 29397_._12_._peg_._354 or 29397_._12_._peg_._356 or 29397_._12_._peg_._357 or 29397_._12_._peg_._359 or 29397_._12_._peg_._360 or 29397_._12_._peg_._361 or 29397_._12_._peg_._467 or 29397_._12_._peg_._527 or 29397_._12_._peg_._812 or 29397_._12_._peg_._905).
- H2O [cytosol] + ATP [cytosol] + Gly-Phe [extracellular] → ADP [cytosol] + Phosphate [cytosol] + H+ [cytosol] + Gly-Phe [cytosol]. Gly-Phe ABC transporters (EC 3.A.1.5.-), encoded by 29397_._12_._peg_._365 or 29397_._12_._peg_._363 or 29397_._12_._peg_._364 or (29397_._12_._peg_._1042 or 29397_._12_._peg_._1469 or 29397_._12_._peg_._1470 or 29397_._12_._peg_._1496 or 29397_._12_._peg_._1497 or 29397_._12_._peg_._1700 or 29397_._12_._peg_._1757 or 29397_._12_._peg_._295 or 29397_._12_._peg_._353 or 29397_._12_._peg_._354 or 29397_._12_._peg_._356 or 29397_._12_._peg_._357 or 29397_._12_._peg_._359 or 29397_._12_._peg_._360 or 29397_._12_._peg_._361 or 29397_._12_._peg_._467 or 29397_._12_._peg_._527 or 29397_._12_._peg_._812 or 29397_._12_._peg_._905).
- H+ [extracellular] + D-Serine [extracellular] ⇌ H+ [cytosol] + D-Serine [cytosol]. D-serine transport via proton symport (EC 2.A.3.1.-), encoded by 29397_._12_._peg_._1819.
- L-Serine [extracellular] + H+ [extracellular] ⇌ L-Serine [cytosol] + H+ [cytosol]. SERt2 (EC 2.A.42.-.-), encoded by 29397_._12_._peg_._1819.
- H2O [cytosol] + ATP [cytosol] + D-Methionine [extracellular] → ADP [cytosol] + Phosphate [cytosol] + H+ [cytosol] + D-Methionine [cytosol]. D-methionine transport via ABC system (EC 7.4.2.j), encoded by (29397_._12_._peg_._194 or 29397_._12_._peg_._915) and 29397_._12_._peg_._917.
- H2O [cytosol] + ATP [cytosol] + Butyro-betaine [extracellular] → ADP [cytosol] + Phosphate [cytosol] + H+ [cytosol] + Butyro-betaine [cytosol]. Butyro-betaine ABC transport, encoded by 29397_._12_._peg_._1256 and 29397_._12_._peg_._1256 and 29397_._12_._peg_._1257.
- H2O [cytosol] + ATP [cytosol] + Gly-Cys [extracellular] → ADP [cytosol] + Phosphate [cytosol] + H+ [cytosol] + Gly-Cys [cytosol]. Gly-Cys ABC transporters (EC 3.A.1.5.-), encoded by 29397_._12_._peg_._365 or 29397_._12_._peg_._363 or 29397_._12_._peg_._364 or (29397_._12_._peg_._1042 or 29397_._12_._peg_._1469 or 29397_._12_._peg_._1470 or 29397_._12_._peg_._1496 or 29397_._12_._peg_._1497 or 29397_._12_._peg_._1700 or 29397_._12_._peg_._1757 or 29397_._12_._peg_._295 or 29397_._12_._peg_._353 or 29397_._12_._peg_._354 or 29397_._12_._peg_._356 or 29397_._12_._peg_._357 or 29397_._12_._peg_._359 or 29397_._12_._peg_._360 or 29397_._12_._peg_._361 or 29397_._12_._peg_._467 or 29397_._12_._peg_._527 or 29397_._12_._peg_._812 or 29397_._12_._peg_._905).
- H+ [extracellular] + XAN [extracellular] ⇌ H+ [cytosol] + XAN [cytosol]. Xanthine ion-coupled transport (EC 2.A.40.-.-), encoded by 29397_._12_._peg_._386.
- H2O [cytosol] + ATP [cytosol] + Gly-Gln [extracellular] → ADP [cytosol] + Phosphate [cytosol] + H+ [cytosol] + Gly-Gln [cytosol]. oligopeptide-transporting ATPase (EC 3.6.3.23, 3.A.1.5.-), encoded by 29397_._12_._peg_._365 or 29397_._12_._peg_._363 or 29397_._12_._peg_._364 or (29397_._12_._peg_._1042 or 29397_._12_._peg_._1469 or 29397_._12_._peg_._1470 or 29397_._12_._peg_._1496 or 29397_._12_._peg_._1497 or 29397_._12_._peg_._1700 or 29397_._12_._peg_._1757 or 29397_._12_._peg_._295 or 29397_._12_._peg_._353 or 29397_._12_._peg_._354 or 29397_._12_._peg_._356 or 29397_._12_._peg_._357 or 29397_._12_._peg_._359 or 29397_._12_._peg_._360 or 29397_._12_._peg_._361 or 29397_._12_._peg_._467 or 29397_._12_._peg_._527 or 29397_._12_._peg_._812 or 29397_._12_._peg_._905).
- H+ [extracellular] + Riboflavin [extracellular] ⇌ H+ [cytosol] + Riboflavin [cytosol]. riboflavin transport in via proton symport, encoded by 29397_._12_._peg_._964.
- H+ [extracellular] + D-Alanine [extracellular] ⇌ H+ [cytosol] + D-Alanine [cytosol]. D-alanine transport via proton symport (EC 2.A.3.1.-), encoded by 29397_._12_._peg_._1819 or 29397_._12_._peg_._1819.
- H2O [cytosol] + ATP [cytosol] + BET [extracellular] → ADP [cytosol] + Phosphate [cytosol] + H+ [cytosol] + BET [cytosol]. Glycine betaine transport via ABC system (EC 3.A.1.12.-), encoded by (29397_._12_._peg_._1256 and 29397_._12_._peg_._1256 and 29397_._12_._peg_._1257) or 29397_._12_._peg_._1257.
- H2O [cytosol] + ATP [cytosol] + Gly-Tyr [extracellular] → ADP [cytosol] + Phosphate [cytosol] + H+ [cytosol] + Gly-Tyr [cytosol]. Gly-Try ABC transporters (EC 3.A.1.5.-), encoded by 29397_._12_._peg_._365 or 29397_._12_._peg_._363 or 29397_._12_._peg_._364 or (29397_._12_._peg_._1042 or 29397_._12_._peg_._1469 or 29397_._12_._peg_._1470 or 29397_._12_._peg_._1496 or 29397_._12_._peg_._1497 or 29397_._12_._peg_._1700 or 29397_._12_._peg_._1757 or 29397_._12_._peg_._295 or 29397_._12_._peg_._353 or 29397_._12_._peg_._354 or 29397_._12_._peg_._356 or 29397_._12_._peg_._357 or 29397_._12_._peg_._359 or 29397_._12_._peg_._360 or 29397_._12_._peg_._361 or 29397_._12_._peg_._467 or 29397_._12_._peg_._527 or 29397_._12_._peg_._812 or 29397_._12_._peg_._905).
- H2O [cytosol] + ATP [cytosol] + fe3 [extracellular] → ADP [cytosol] + Phosphate [cytosol] + H+ [cytosol] + fe3 [cytosol]. ATP phosphohydrolase (ferric-ion-transporting) (EC 3.6.3.30, 7.2.2.e), no gene assigned.
- H+ [cytosol] + Na+ [extracellular] ⇌ H+ [extracellular] + Na+ [cytosol]. Proton sodium antiport, encoded by 29397_._12_._peg_._2138 or (29397_._12_._peg_._1827 and 29397_._12_._peg_._2138).
- Co2+ [cytosol] ⇌ Co2+ [extracellular]. cobalt transport in/out via permease (no H+), encoded by 29397_._12_._peg_._1897.
- H2O [cytosol] + ATP [cytosol] + ARSENOBETAINE [extracellular] → ADP [cytosol] + Phosphate [cytosol] + H+ [cytosol] + ARSENOBETAINE [cytosol]. arsenobetaine transport in via ABC system, encoded by 29397_._12_._peg_._1256 and 29397_._12_._peg_._1256 and 29397_._12_._peg_._1257.
- H2O [cytosol] + ATP [cytosol] + L-Methionine S-oxide [extracellular] → ADP [cytosol] + Phosphate [cytosol] + H+ [cytosol] + L-Methionine S-oxide [cytosol]. L-methionine S-oxide transport via ABC system, encoded by (29397_._12_._peg_._194 or 29397_._12_._peg_._915) and 29397_._12_._peg_._917.
- H2O [cytosol] + ATP [cytosol] + Hg2+ [cytosol] → ADP [cytosol] + Phosphate [cytosol] + H+ [cytosol] + Hg2+ [extracellular]. Mercury (Hg+2) ABC transporter, encoded by 29397_._12_._peg_._782.
- H2O [cytosol] + ATP [cytosol] + Ala-Leu [extracellular] → ADP [cytosol] + Phosphate [cytosol] + H+ [cytosol] + Ala-Leu [cytosol]. oligopeptide-transporting ATPase (EC 3.6.3.23, 3.A.1.5.-), encoded by 29397_._12_._peg_._365 or 29397_._12_._peg_._363 or 29397_._12_._peg_._364 or (29397_._12_._peg_._1042 or 29397_._12_._peg_._1469 or 29397_._12_._peg_._1470 or 29397_._12_._peg_._1496 or 29397_._12_._peg_._1497 or 29397_._12_._peg_._1700 or 29397_._12_._peg_._1757 or 29397_._12_._peg_._295 or 29397_._12_._peg_._353 or 29397_._12_._peg_._354 or 29397_._12_._peg_._356 or 29397_._12_._peg_._357 or 29397_._12_._peg_._359 or 29397_._12_._peg_._360 or 29397_._12_._peg_._361 or 29397_._12_._peg_._467 or 29397_._12_._peg_._527 or 29397_._12_._peg_._812 or 29397_._12_._peg_._905).
- H2O [cytosol] + ATP [cytosol] + gly-asp-L [extracellular] → ADP [cytosol] + Phosphate [cytosol] + H+ [cytosol] + gly-asp-L [cytosol]. oligopeptide-transporting ATPase (EC 3.6.3.23), encoded by 29397_._12_._peg_._365 or 29397_._12_._peg_._363 or 29397_._12_._peg_._364 or (29397_._12_._peg_._1042 or 29397_._12_._peg_._1469 or 29397_._12_._peg_._1470 or 29397_._12_._peg_._1496 or 29397_._12_._peg_._1497 or 29397_._12_._peg_._1700 or 29397_._12_._peg_._1757 or 29397_._12_._peg_._295 or 29397_._12_._peg_._353 or 29397_._12_._peg_._354 or 29397_._12_._peg_._356 or 29397_._12_._peg_._357 or 29397_._12_._peg_._359 or 29397_._12_._peg_._360 or 29397_._12_._peg_._361 or 29397_._12_._peg_._467 or 29397_._12_._peg_._527 or 29397_._12_._peg_._812 or 29397_._12_._peg_._905).
- H2O [cytosol] + ATP [cytosol] + Carnitine [extracellular] → ADP [cytosol] + Phosphate [cytosol] + H+ [cytosol] + Carnitine [cytosol]. Carnitine-ABC transport, encoded by 29397_._12_._peg_._1671.
- H+ [extracellular] + HYXN [extracellular] ⇌ H+ [cytosol] + HYXN [cytosol]. Hypoxanthine ion-coupled transport, encoded by 29397_._12_._peg_._221.
- H2O [cytosol] + ATP [cytosol] + crotonobetaine [extracellular] → ADP [cytosol] + Phosphate [cytosol] + H+ [cytosol] + crotonobetaine [cytosol]. Crotono-betaine ABC transport, encoded by 29397_._12_._peg_._1256 and 29397_._12_._peg_._1256 and 29397_._12_._peg_._1257.
- H2O [cytosol] + ATP [cytosol] + gly-pro-L [extracellular] → ADP [cytosol] + Phosphate [cytosol] + H+ [cytosol] + gly-pro-L [cytosol]. Dipeptide transport via ABC system (gly-pro-L) (EC 3.A.1.5.-), encoded by 29397_._12_._peg_._365 or 29397_._12_._peg_._363 or 29397_._12_._peg_._364 or (29397_._12_._peg_._1042 or 29397_._12_._peg_._1469 or 29397_._12_._peg_._1470 or 29397_._12_._peg_._1496 or 29397_._12_._peg_._1497 or 29397_._12_._peg_._1700 or 29397_._12_._peg_._1757 or 29397_._12_._peg_._295 or 29397_._12_._peg_._353 or 29397_._12_._peg_._354 or 29397_._12_._peg_._356 or 29397_._12_._peg_._357 or 29397_._12_._peg_._359 or 29397_._12_._peg_._360 or 29397_._12_._peg_._361 or 29397_._12_._peg_._467 or 29397_._12_._peg_._527 or 29397_._12_._peg_._812 or 29397_._12_._peg_._905).
- H2O [cytosol] + ATP [cytosol] + Gly-Leu [extracellular] → ADP [cytosol] + Phosphate [cytosol] + H+ [cytosol] + Gly-Leu [cytosol]. Gly-Leu ABC transporters (EC 3.A.1.5.-), encoded by 29397_._12_._peg_._365 or 29397_._12_._peg_._363 or 29397_._12_._peg_._364 or (29397_._12_._peg_._1042 or 29397_._12_._peg_._1469 or 29397_._12_._peg_._1470 or 29397_._12_._peg_._1496 or 29397_._12_._peg_._1497 or 29397_._12_._peg_._1700 or 29397_._12_._peg_._1757 or 29397_._12_._peg_._295 or 29397_._12_._peg_._353 or 29397_._12_._peg_._354 or 29397_._12_._peg_._356 or 29397_._12_._peg_._357 or 29397_._12_._peg_._359 or 29397_._12_._peg_._360 or 29397_._12_._peg_._361 or 29397_._12_._peg_._467 or 29397_._12_._peg_._527 or 29397_._12_._peg_._812 or 29397_._12_._peg_._905).
- H2O [cytosol] + ATP [cytosol] + BIOT [extracellular] → ADP [cytosol] + Phosphate [cytosol] + H+ [cytosol] + BIOT [cytosol]. Biotin ABC transporter, encoded by 29397_._12_._peg_._179.
- O2 [extracellular] ⇌ O2 [cytosol]. O2 transport via diffusion, no gene assigned.
- H2O [cytosol] + ATP [cytosol] + gly-glu-L [extracellular] → ADP [cytosol] + Phosphate [cytosol] + H+ [cytosol] + gly-glu-L [cytosol]. Dipeptide transport via ABC system (gly-glu), encoded by 29397_._12_._peg_._365 or 29397_._12_._peg_._363 or 29397_._12_._peg_._364 or (29397_._12_._peg_._1042 or 29397_._12_._peg_._1469 or 29397_._12_._peg_._1470 or 29397_._12_._peg_._1496 or 29397_._12_._peg_._1497 or 29397_._12_._peg_._1700 or 29397_._12_._peg_._1757 or 29397_._12_._peg_._295 or 29397_._12_._peg_._353 or 29397_._12_._peg_._354 or 29397_._12_._peg_._356 or 29397_._12_._peg_._357 or 29397_._12_._peg_._359 or 29397_._12_._peg_._360 or 29397_._12_._peg_._361 or 29397_._12_._peg_._467 or 29397_._12_._peg_._527 or 29397_._12_._peg_._812 or 29397_._12_._peg_._905).
- H2O [cytosol] + ATP [cytosol] + Ala-Gln [extracellular] → ADP [cytosol] + Phosphate [cytosol] + H+ [cytosol] + Ala-Gln [cytosol]. oligopeptide-transporting ATPase (EC 3.6.3.23, 3.A.1.5.-), encoded by 29397_._12_._peg_._365 or 29397_._12_._peg_._363 or 29397_._12_._peg_._364 or (29397_._12_._peg_._1042 or 29397_._12_._peg_._1469 or 29397_._12_._peg_._1470 or 29397_._12_._peg_._1496 or 29397_._12_._peg_._1497 or 29397_._12_._peg_._1700 or 29397_._12_._peg_._1757 or 29397_._12_._peg_._295 or 29397_._12_._peg_._353 or 29397_._12_._peg_._354 or 29397_._12_._peg_._356 or 29397_._12_._peg_._357 or 29397_._12_._peg_._359 or 29397_._12_._peg_._360 or 29397_._12_._peg_._361 or 29397_._12_._peg_._467 or 29397_._12_._peg_._527 or 29397_._12_._peg_._812 or 29397_._12_._peg_._905).
- H+ [extracellular] + Uracil [extracellular] ⇌ H+ [cytosol] + Uracil [cytosol]. Uracil permease (EC 2.A.40.-.-), encoded by 29397_._12_._peg_._672.
- H2O [cytosol] + ATP [cytosol] + L-Glutamine [extracellular] → ADP [cytosol] + Phosphate [cytosol] + L-Glutamine [cytosol] + H+ [cytosol]. ATP phosphohydrolase (polar-amino-acid-importing) (EC 3.6.3.21, 7.4.2.1), encoded by 29397_._12_._peg_._222 or 29397_._12_._peg_._637.
- H2O [cytosol] + ATP [cytosol] + met-L-ala-L [extracellular] → ADP [cytosol] + Phosphate [cytosol] + H+ [cytosol] + met-L-ala-L [cytosol]. Dipeptide transport via ABC system (met-ala) (EC 3.A.1.5.-), encoded by 29397_._12_._peg_._365 or 29397_._12_._peg_._363 or 29397_._12_._peg_._364 or (29397_._12_._peg_._1042 or 29397_._12_._peg_._1469 or 29397_._12_._peg_._1470 or 29397_._12_._peg_._1496 or 29397_._12_._peg_._1497 or 29397_._12_._peg_._1700 or 29397_._12_._peg_._1757 or 29397_._12_._peg_._295 or 29397_._12_._peg_._353 or 29397_._12_._peg_._354 or 29397_._12_._peg_._356 or 29397_._12_._peg_._357 or 29397_._12_._peg_._359 or 29397_._12_._peg_._360 or 29397_._12_._peg_._361 or 29397_._12_._peg_._467 or 29397_._12_._peg_._527 or 29397_._12_._peg_._812 or 29397_._12_._peg_._905).
- H2O [cytosol] + ATP [cytosol] + gly-asn-L [extracellular] → ADP [cytosol] + Phosphate [cytosol] + H+ [cytosol] + gly-asn-L [cytosol]. Dipeptide transport via ABC system (gly-asn) (EC 3.A.1.5.-), encoded by 29397_._12_._peg_._365 or 29397_._12_._peg_._363 or 29397_._12_._peg_._364 or (29397_._12_._peg_._1042 or 29397_._12_._peg_._1469 or 29397_._12_._peg_._1470 or 29397_._12_._peg_._1496 or 29397_._12_._peg_._1497 or 29397_._12_._peg_._1700 or 29397_._12_._peg_._1757 or 29397_._12_._peg_._295 or 29397_._12_._peg_._353 or 29397_._12_._peg_._354 or 29397_._12_._peg_._356 or 29397_._12_._peg_._357 or 29397_._12_._peg_._359 or 29397_._12_._peg_._360 or 29397_._12_._peg_._361 or 29397_._12_._peg_._467 or 29397_._12_._peg_._527 or 29397_._12_._peg_._812 or 29397_._12_._peg_._905).
- K+ [extracellular] ⇌ K+ [cytosol]. Potassium uptake (EC 1.A.1.-.-), encoded by 29397_._12_._peg_._1616.
- H2O [cytosol] + ATP [cytosol] + Ala-His [extracellular] → ADP [cytosol] + Phosphate [cytosol] + H+ [cytosol] + Ala-His [cytosol]. oligopeptide-transporting ATPase (EC 3.6.3.23, 3.A.1.5.-), encoded by 29397_._12_._peg_._365 or 29397_._12_._peg_._363 or 29397_._12_._peg_._364 or (29397_._12_._peg_._1042 or 29397_._12_._peg_._1469 or 29397_._12_._peg_._1470 or 29397_._12_._peg_._1496 or 29397_._12_._peg_._1497 or 29397_._12_._peg_._1700 or 29397_._12_._peg_._1757 or 29397_._12_._peg_._295 or 29397_._12_._peg_._353 or 29397_._12_._peg_._354 or 29397_._12_._peg_._356 or 29397_._12_._peg_._357 or 29397_._12_._peg_._359 or 29397_._12_._peg_._360 or 29397_._12_._peg_._361 or 29397_._12_._peg_._467 or 29397_._12_._peg_._527 or 29397_._12_._peg_._812 or 29397_._12_._peg_._905).
- H2O [cytosol] + ATP [cytosol] + Thiamin [extracellular] → ADP [cytosol] + Phosphate [cytosol] + H+ [cytosol] + Thiamin [cytosol]. thiamine transport via ABC system (EC 7.6.2.p), encoded by 29397_._12_._peg_._2170 and 29397_._12_._peg_._2171.
- CO2 [extracellular] ⇌ CO2 [cytosol]. CO2 transporter via diffusion, no gene assigned.
- H2O [cytosol] + ATP [cytosol] + meso-2,6-Diaminopimelate [extracellular] → ADP [cytosol] + Phosphate [cytosol] + H+ [cytosol] + meso-2,6-Diaminopimelate [cytosol]. M-diaminopimelic acid ABC transport (EC 7.4.2.-), no gene assigned.
- Cl- [extracellular] → Cl- [cytosol]. chlorideion transport out via diffusion, no gene assigned.
- H+ [extracellular] + Putrescine [extracellular] → H+ [cytosol] + Putrescine [cytosol]. Transport of putrescine, extracellular, no gene assigned.
- Menaquinone 7 [extracellular] → Menaquinone 7 [cytosol]. Menaquinone transport, no gene assigned.
- Sulfate [extracellular] + H+ [extracellular] → Sulfate [cytosol] + H+ [cytosol]. sulfate transport in via proton symport (EC 2.A.53.-.-), no gene assigned.
- Ca2+ [extracellular] + H+ [cytosol] → Ca2+ [cytosol] + H+ [extracellular]. calcium transport in/out via proton antiporter (EC 2.A.19.-.-), no gene assigned.
- H2O [cytosol] + ATP [cytosol] + Heme [extracellular] → ADP [cytosol] + Phosphate [cytosol] + Heme [cytosol] + H+ [cytosol]. Heme transport via ABC system, no gene assigned.
- Mn2+ [extracellular] + H+ [extracellular] → Mn2+ [cytosol] + H+ [cytosol]. manganese transport in via proton symport (EC 2.A.55.-.-), no gene assigned.
- L-Lysine [extracellular] + H+ [extracellular] → L-Lysine [cytosol] + H+ [cytosol]. L-lysine reversible transport via proton symport, no gene assigned.
- H+ [extracellular] + L-Isoleucine [extracellular] → H+ [cytosol] + L-Isoleucine [cytosol]. Branched chain amino acid:H+ symporter (Isoleucine), no gene assigned.
- L-Tryptophan [extracellular] + H+ [extracellular] → L-Tryptophan [cytosol] + H+ [cytosol]. L-tryptophan transport in via proton symport (EC 2.A.3.1.-), no gene assigned.
- H2O [cytosol] + ATP [cytosol] + Spermidine [extracellular] → ADP [cytosol] + Phosphate [cytosol] + H+ [cytosol] + Spermidine [cytosol]. spermidine transport via ABC system (EC 3.6.3.31), no gene assigned.
- CoA [extracellular] → CoA [cytosol]. CoA transporter, no gene assigned.
- H+ [extracellular] + L-Valine [extracellular] → H+ [cytosol] + L-Valine [cytosol]. L-valine transport in via proton symport, no gene assigned.
- 2 H+ [extracellular] + Dephospho-CoA [extracellular] → 2 H+ [cytosol] + Dephospho-CoA [cytosol]. Dephospho-CoA transporter, no gene assigned.
- H+ [extracellular] + Folate [extracellular] → H+ [cytosol] + Folate [cytosol]. folate transport via proton simport, no gene assigned.
- NAD [cytosol] + 2.8 H+ [extracellular] + 2-Demethylmenaquinol 8 [cytosol] → NADH [cytosol] + 3.8 H+ [cytosol] + 2-Demethylmenaquinone 8 [cytosol]. NADH dehydrogenase (demethylmenaquinone-8 & 2.8 protons) (EC 1.6.5.3), no gene assigned.
- L-Arginine [extracellular] + H+ [extracellular] → L-Arginine [cytosol] + H+ [cytosol]. ARGt2, no gene assigned.
- NADP [extracellular] → NADP [cytosol]. NADP transporter, no gene assigned.
- H+ [extracellular] + Guanosine [extracellular] → H+ [cytosol] + Guanosine [cytosol]. Guanosine ion-coupled transport, no gene assigned.
- H+ [extracellular] + ocdca [extracellular] → H+ [cytosol] + ocdca [cytosol]. Octadecanoate transport via proton symport, no gene assigned.
- H2O [cytosol] + ATP [cytosol] + Cu2+ [extracellular] → ADP [cytosol] + Phosphate [cytosol] + Cu2+ [cytosol] + H+ [cytosol]. Copper transport via ABC system, encoded by 29397_._12_._peg_._782.
- H2O [cytosol] + ATP [cytosol] + Cu2+ [cytosol] → ADP [cytosol] + Phosphate [cytosol] + Cu2+ [extracellular] + H+ [cytosol]. Copper-transporting ATPase (EC 3.6.3.-, 3.6.3.4, 3.A.3.-.-), encoded by 29397_._12_._peg_._782.
- H2O [cytosol] + ATP [cytosol] + Mg [extracellular] → ADP [cytosol] + Phosphate [cytosol] + H+ [cytosol] + Mg [cytosol]. Mg2+-importing ATPase (EC 3.6.3.2, 7.2.2.m), no gene assigned.
- Mg [cytosol] ⇌ Mg [extracellular]. magnesium transport in/out via permease (no H+) (EC 1.A.35.-.-), encoded by 29397_._12_._peg_._1897.